# Cardiolipin Biosynthesis CL(i-14:0/i-16:0/21:0/24:0) (SMP0569970)

Organism: Bos taurus
Category: Metabolite Pathway / Metabolic
Propagated by homology from SMP0447057

## Description
Cardiolipin (CL) is an important component of the inner mitochondrial membrane where it constitutes about 20% of the total lipid composition. It is essential for the optimal function of numerous enzymes that are involved in mitochondrial energy metabolism (Wikipedia). Cardiolipin biosynthesis occurs mainly in the mitochondria, but there also exists an alternative synthesis route for CDP-diacylglycerol that takes place in the endoplasmic reticulum. This second route may supplement this pathway. All membrane-localized enzymes are coloured dark green in the image. First, dihydroxyacetone phosphate (or glycerone phosphate) from glycolysis is used by the cytosolic enzyme glycerol-3-phosphate dehydrogenase [NAD(+)] to synthesize sn-glycerol 3-phosphate. Second, the mitochondrial outer membrane enzyme glycerol-3-phosphate acyltransferase esterifies an acyl-group to the sn-1 position of sn-glycerol 3-phosphate to form 1-acyl-sn-glycerol 3-phosphate (lysophosphatidic acid or LPA). Third, the enzyme 1-acyl-sn-glycerol-3-phosphate acyltransferase converts LPA into phosphatidic acid (PA or 1,2-diacyl-sn-glycerol 3-phosphate) by esterifying an acyl-group to the sn-2 position of the glycerol backbone. PA is then transferred to the inner mitochondrial membrane to continue cardiolipin synthesis. Fourth, magnesium-dependent phosphatidate cytidylyltransferase catalyzes the conversion of PA into CDP-diacylglycerol. Fifth, CDP-diacylglycerol--glycerol-3-phosphate 3-phosphatidyltransferase synthesizes phosphatidylglycerophosphate (PGP). Sixth, phosphatidylglycerophosphatase and protein-tyrosine phosphatase dephosphorylates PGP to form phosphatidylglycerol (PG). Last, cardiolipin synthase catalyzes the synthesis of cardiolipin by transferring a phosphatidyl group from a second CDP-diacylglycerol to PG. It requires a divalent metal cation cofactor.

## Reactions among these elements
1. Dihydroxyacetone phosphate + NADH => Glycerol 3-phosphate + NAD; catalyst: Glycerol-3-phosphate dehydrogenase [NAD(+)], cytoplasmic (GPD1)
2. Isotetradecanoyl-CoA + Glycerol 3-phosphate => Coenzyme A + LysoPA(i-14:0/0:0); catalyst: Glycerol-3-phosphate acyltransferase
3. LysoPA(i-14:0/0:0) + Isohexadecanoyl-CoA => PA(i-14:0/i-16:0) + Coenzyme A; catalyst: 1-Acyl-sn-glycerol-3-phosphate acyltransferase epsilon
4. Cytidine triphosphate + PA(i-14:0/i-16:0) => Pyrophosphate + CDP-DG(i-14:0/i-16:0); catalyst: Phosphatidate cytidylyltransferase 2
5. CDP-DG(i-14:0/i-16:0) + Glycerol 3-phosphate => PGP(i-14:0/i-16:0) + Cytidine monophosphate; catalyst: CDP-diacylglycerol--glycerol-3-phosphate 3-phosphatidyltransferase, mitochondrial

## Proteins
Glycerol-3-phosphate dehydrogenase [NAD(+)], cytoplasmic (GPD1, Q5EA88); Glycerol-3-phosphate dehydrogenase [NAD(+)], cytoplasmic (GPD1, Q2HJE6); Phosphatidate cytidylyltransferase 2 (CDS2, A0JNC1); CDP-diacylglycerol--glycerol-3-phosphate 3-phosphatidyltransferase, mitochondrial (PGS1, Q2KJ28); Glycerol-3-phosphate acyltransferase; 1-Acyl-sn-glycerol-3-phosphate acyltransferase epsilon; Phosphatidylglycerophosphatase and protein-tyrosine phosphatase 1; Cardiolipin synthase

## Genes in the diagram
GPAM, AGPAT4, PTPMT1, CRLS1

## Metabolites
CDP-DG(i-14:0/i-16:0); Coenzyme A; Cytidine monophosphate; Cytidine triphosphate; Dihydroxyacetone phosphate; Glycerol 3-phosphate; Hydrogen Ion; Isohexadecanoyl-CoA; Isotetradecanoyl-CoA; LysoPA(i-14:0/0:0); NAD; NADH; PA(i-14:0/i-16:0); PG(16:0/16:0); PGP(i-14:0/i-16:0); Phosphate; Pyrophosphate; Water

## References
PMID 16305752, PMID 16276094, PMID 19393038